# Sulfur cycle - Fusobacterium nucleatum subsp. nucleatum ATCC 25586
KEGG pathway fnu01320
Organism: Fusobacterium nucleatum subsp. nucleatum ATCC 25586 (Prokaryotes > Bacteria > Fusobacteriota > Fusobacterium)
Derived from the reference map by orthology, which does not show that the pathway is active here.
Class: Pathway map

[Reactions]
* 3'-Phosphoadenylyl sulfate => Sulfite. Thioredoxin + 3'-Phosphoadenylyl sulfate <=> Thioredoxin disulfide + Sulfite + Adenosine 3',5'-bisphosphate (R02021, EC 1.8.4.8). Catalysed by phosphoadenosine phosphosulfate reductase: FN0444.
* Hydrogen sulfide => L-Cysteine. O-Acetyl-L-serine + Hydrogen sulfide <=> L-Cysteine + Acetate (R00897, EC 2.5.1.47). Catalysed by cysteine synthase: FN1055, FN1220.
* Links Hydrogen sulfide and Sulfur. Hydrogen sulfide + NAD+ <=> Sulfur + NADH + H+ (R10419, EC 1.8.1.18). Catalysed by CoA-dependent NAD(P)H sulfur oxidoreductase: FN1088.
* Links Hydrogen sulfide and Sulfur. Hydrogen sulfide + NADP+ <=> Sulfur + NADPH + H+ (R10438, EC 1.8.1.18). Catalysed by CoA-dependent NAD(P)H sulfur oxidoreductase: FN1088.

[Modules complete in this genome]
* Sulfur reduction, sulfur => sulfide (M00986)
